# Metabolic pathways - Thrips palmi (melon thrips) (part 1 of 9)
KEGG pathway tpal01100
Organism: Thrips palmi (melon thrips) (Eukaryotes > Animals > Insects > other Insecta)
Genes are placed on KEGG's reference pathway by orthology. The organism may not use every step.
Class: Pathway map

## Fatty acid biosynthesis, elongation (module M00083, complete in this genome)
1. Acetyl-[acyl-carrier protein] + Malonyl-[acyl-carrier protein] <=> Acetoacetyl-[acp]. Acetyl-[acyl-carrier protein] + Malonyl-[acyl-carrier protein] <=> Acetoacetyl-[acp] + CO2 + Acyl-carrier protein (R04355, EC 2.3.1.179, 2.3.1.85). Catalysed by fatty acid synthase, animal type: 117639322, 117642648, 117643551, 117647203, 117647484, FASN1 (117650852), 117651001; 3-oxoacyl-[acyl-carrier-protein] synthase II: 117644824.
2. Acetoacetyl-[acp] <=> (3R)-3-Hydroxybutanoyl-[acyl-carrier protein]. (3R)-3-Hydroxybutanoyl-[acyl-carrier protein] + NADP+ <=> Acetoacetyl-[acp] + NADPH + H+ (R04533, EC 2.3.1.85). Catalysed by fatty acid synthase, animal type: 117639322, 117642648, 117643551, 117647203, 117647484, FASN1, 117651001.
3. (3R)-3-Hydroxybutanoyl-[acyl-carrier protein] <=> But-2-enoyl-[acyl-carrier protein]. (3R)-3-Hydroxybutanoyl-[acyl-carrier protein] <=> But-2-enoyl-[acyl-carrier protein] + H2O (R04428, EC 2.3.1.85). Catalysed by fatty acid synthase, animal type: 117639322, 117642648, 117643551, 117647203, 117647484, FASN1, 117651001.
4. But-2-enoyl-[acyl-carrier protein] <=> Butyryl-[acp]. Butyryl-[acp] + NADP+ <=> But-2-enoyl-[acyl-carrier protein] + NADPH + H+ (R04430, EC 2.3.1.85, 1.3.1.-). Catalysed by fatty acid synthase, animal type: 117639322, 117642648, 117643551, 117647203, 117647484, FASN1, 117651001; mitochondrial enoyl-[acyl-carrier protein] reductase / trans-2-enoyl-CoA reductase: 117650655.
5. Butyryl-[acp] + Malonyl-[acyl-carrier protein] <=> 3-Oxohexanoyl-[acp]. Butyryl-[acp] + Malonyl-[acyl-carrier protein] <=> 3-Oxohexanoyl-[acp] + CO2 + Acyl-carrier protein (R04952, EC 2.3.1.179, 2.3.1.85). Catalysed by fatty acid synthase, animal type: 117639322, 117642648, 117643551, 117647203, 117647484, FASN1, 117651001; 3-oxoacyl-[acyl-carrier-protein] synthase II: 117644824.
6. 3-Oxohexanoyl-[acp] <=> (3R)-3-Hydroxyhexanoyl-[acyl-carrier protein]. (3R)-3-Hydroxyhexanoyl-[acyl-carrier protein] + NADP+ <=> 3-Oxohexanoyl-[acp] + NADPH + H+ (R04953, EC 2.3.1.85). Catalysed by fatty acid synthase, animal type: 117639322, 117642648, 117643551, 117647203, 117647484, FASN1, 117651001.
7. (3R)-3-Hydroxyhexanoyl-[acyl-carrier protein] <=> trans-Hex-2-enoyl-[acp]. (3R)-3-Hydroxyhexanoyl-[acyl-carrier protein] <=> trans-Hex-2-enoyl-[acp] + H2O (R04954, EC 2.3.1.85). Catalysed by fatty acid synthase, animal type: 117639322, 117642648, 117643551, 117647203, 117647484, FASN1, 117651001.
8. trans-Hex-2-enoyl-[acp] <=> Hexanoyl-[acp]. Hexanoyl-[acp] + NADP+ <=> trans-Hex-2-enoyl-[acp] + NADPH + H+ (R04956, EC 2.3.1.85, 1.3.1.-). Catalysed by fatty acid synthase, animal type: 117639322, 117642648, 117643551, 117647203, 117647484, FASN1, 117651001; mitochondrial enoyl-[acyl-carrier protein] reductase / trans-2-enoyl-CoA reductase: 117650655.
9. Hexanoyl-[acp] + Malonyl-[acyl-carrier protein] <=> 3-Oxooctanoyl-[acp]. Hexanoyl-[acp] + Malonyl-[acyl-carrier protein] <=> 3-Oxooctanoyl-[acp] + CO2 + Acyl-carrier protein (R04957, EC 2.3.1.179, 2.3.1.85). Catalysed by fatty acid synthase, animal type: 117639322, 117642648, 117643551, 117647203, 117647484, FASN1, 117651001; 3-oxoacyl-[acyl-carrier-protein] synthase II: 117644824.
10. 3-Oxooctanoyl-[acp] <=> (3R)-3-Hydroxyoctanoyl-[acyl-carrier protein]. (3R)-3-Hydroxyoctanoyl-[acyl-carrier protein] + NADP+ <=> 3-Oxooctanoyl-[acp] + NADPH + H+ (R04536, EC 2.3.1.85). Catalysed by fatty acid synthase, animal type: 117639322, 117642648, 117643551, 117647203, 117647484, FASN1, 117651001.
11. (3R)-3-Hydroxyoctanoyl-[acyl-carrier protein] <=> trans-Oct-2-enoyl-[acp]. (3R)-3-Hydroxyoctanoyl-[acyl-carrier protein] <=> trans-Oct-2-enoyl-[acp] + H2O (R04537, EC 2.3.1.85). Catalysed by fatty acid synthase, animal type: 117639322, 117642648, 117643551, 117647203, 117647484, FASN1, 117651001.
12. trans-Oct-2-enoyl-[acp] <=> Octanoyl-[acp]. Octanoyl-[acp] + NADP+ <=> trans-Oct-2-enoyl-[acp] + NADPH + H+ (R04959, EC 2.3.1.85, 1.3.1.-). Catalysed by fatty acid synthase, animal type: 117639322, 117642648, 117643551, 117647203, 117647484, FASN1, 117651001; mitochondrial enoyl-[acyl-carrier protein] reductase / trans-2-enoyl-CoA reductase: 117650655.
13. Octanoyl-[acp] + Malonyl-[acyl-carrier protein] <=> 3-Oxodecanoyl-[acp]. Octanoyl-[acp] + Malonyl-[acyl-carrier protein] <=> 3-Oxodecanoyl-[acp] + CO2 + Acyl-carrier protein (R04960, EC 2.3.1.179, 2.3.1.85). Catalysed by fatty acid synthase, animal type: 117639322, 117642648, 117643551, 117647203, 117647484, FASN1, 117651001; 3-oxoacyl-[acyl-carrier-protein] synthase II: 117644824.
14. 3-Oxodecanoyl-[acp] <=> (3R)-3-Hydroxydecanoyl-[acyl-carrier protein]. (3R)-3-Hydroxydecanoyl-[acyl-carrier protein] + NADP+ <=> 3-Oxodecanoyl-[acp] + NADPH (R04534, EC 2.3.1.85). Catalysed by fatty acid synthase, animal type: 117639322, 117642648, 117643551, 117647203, 117647484, FASN1, 117651001.
15. (3R)-3-Hydroxydecanoyl-[acyl-carrier protein] <=> trans-Dec-2-enoyl-[acp]. (3R)-3-Hydroxydecanoyl-[acyl-carrier protein] <=> trans-Dec-2-enoyl-[acp] + H2O (R04535, EC 2.3.1.85). Catalysed by fatty acid synthase, animal type: 117639322, 117642648, 117643551, 117647203, 117647484, FASN1, 117651001.
16. trans-Dec-2-enoyl-[acp] <=> Decanoyl-[acp]. Decanoyl-[acp] + NADP+ <=> trans-Dec-2-enoyl-[acp] + NADPH + H+ (R04962, EC 2.3.1.85, 1.3.1.-). Catalysed by fatty acid synthase, animal type: 117639322, 117642648, 117643551, 117647203, 117647484, FASN1, 117651001; mitochondrial enoyl-[acyl-carrier protein] reductase / trans-2-enoyl-CoA reductase: 117650655.
17. Decanoyl-[acp] + Malonyl-[acyl-carrier protein] <=> 3-Oxododecanoyl-[acp]. Decanoyl-[acp] + Malonyl-[acyl-carrier protein] <=> 3-Oxododecanoyl-[acp] + CO2 + Acyl-carrier protein (R04963, EC 2.3.1.179, 2.3.1.85). Catalysed by fatty acid synthase, animal type: 117639322, 117642648, 117643551, 117647203, 117647484, FASN1, 117651001; 3-oxoacyl-[acyl-carrier-protein] synthase II: 117644824.
18. 3-Oxododecanoyl-[acp] <=> (3R)-3-Hydroxydodecanoyl-[acyl-carrier protein]. (3R)-3-Hydroxydodecanoyl-[acyl-carrier protein] + NADP+ <=> 3-Oxododecanoyl-[acp] + NADPH + H+ (R04964, EC 2.3.1.85). Catalysed by fatty acid synthase, animal type: 117639322, 117642648, 117643551, 117647203, 117647484, FASN1, 117651001.
19. (3R)-3-Hydroxydodecanoyl-[acyl-carrier protein] <=> trans-Dodec-2-enoyl-[acp]. (3R)-3-Hydroxydodecanoyl-[acyl-carrier protein] <=> trans-Dodec-2-enoyl-[acp] + H2O (R04965, EC 2.3.1.85). Catalysed by fatty acid synthase, animal type: 117639322, 117642648, 117643551, 117647203, 117647484, FASN1, 117651001.
20. trans-Dodec-2-enoyl-[acp] <=> Dodecanoyl-[acyl-carrier protein]. Dodecanoyl-[acyl-carrier protein] + NADP+ <=> trans-Dodec-2-enoyl-[acp] + NADPH + H+ (R04725, EC 2.3.1.85, 1.3.1.-). Catalysed by fatty acid synthase, animal type: 117639322, 117642648, 117643551, 117647203, 117647484, FASN1, 117651001; mitochondrial enoyl-[acyl-carrier protein] reductase / trans-2-enoyl-CoA reductase: 117650655.
21. Dodecanoyl-[acyl-carrier protein] + Malonyl-[acyl-carrier protein] <=> 3-Oxotetradecanoyl-[acp]. Dodecanoyl-[acyl-carrier protein] + Malonyl-[acyl-carrier protein] <=> 3-Oxotetradecanoyl-[acp] + CO2 + Acyl-carrier protein (R04726, EC 2.3.1.179, 2.3.1.85). Catalysed by fatty acid synthase, animal type: 117639322, 117642648, 117643551, 117647203, 117647484, FASN1, 117651001; 3-oxoacyl-[acyl-carrier-protein] synthase II: 117644824.
22. 3-Oxotetradecanoyl-[acp] <=> (3R)-3-Hydroxytetradecanoyl-[acyl-carrier protein]. (3R)-3-Hydroxytetradecanoyl-[acyl-carrier protein] + NADP+ <=> 3-Oxotetradecanoyl-[acp] + NADPH + H+ (R04566, EC 2.3.1.85). Catalysed by fatty acid synthase, animal type: 117639322, 117642648, 117643551, 117647203, 117647484, FASN1, 117651001.
23. (3R)-3-Hydroxytetradecanoyl-[acyl-carrier protein] <=> trans-Tetradec-2-enoyl-[acp]. (3R)-3-Hydroxytetradecanoyl-[acyl-carrier protein] <=> trans-Tetradec-2-enoyl-[acp] + H2O (R04568, EC 2.3.1.85). Catalysed by fatty acid synthase, animal type: 117639322, 117642648, 117643551, 117647203, 117647484, FASN1, 117651001.
24. trans-Tetradec-2-enoyl-[acp] <=> Tetradecanoyl-[acp]. Tetradecanoyl-[acp] + NADP+ <=> trans-Tetradec-2-enoyl-[acp] + NADPH + H+ (R04967, EC 2.3.1.85, 1.3.1.-). Catalysed by fatty acid synthase, animal type: 117639322, 117642648, 117643551, 117647203, 117647484, FASN1, 117651001; mitochondrial enoyl-[acyl-carrier protein] reductase / trans-2-enoyl-CoA reductase: 117650655.
25. Tetradecanoyl-[acp] + Malonyl-[acyl-carrier protein] <=> 3-Oxohexadecanoyl-[acp]. Tetradecanoyl-[acp] + Malonyl-[acyl-carrier protein] <=> 3-Oxohexadecanoyl-[acp] + CO2 + Acyl-carrier protein (R04968, EC 2.3.1.179, 2.3.1.85). Catalysed by fatty acid synthase, animal type: 117639322, 117642648, 117643551, 117647203, 117647484, FASN1, 117651001; 3-oxoacyl-[acyl-carrier-protein] synthase II: 117644824.
26. 3-Oxohexadecanoyl-[acp] <=> (3R)-3-Hydroxypalmitoyl-[acyl-carrier protein]. (3R)-3-Hydroxypalmitoyl-[acyl-carrier protein] + NADP+ <=> 3-Oxohexadecanoyl-[acp] + NADPH + H+ (R04543, EC 2.3.1.85). Catalysed by fatty acid synthase, animal type: 117639322, 117642648, 117643551, 117647203, 117647484, FASN1, 117651001.
27. (3R)-3-Hydroxypalmitoyl-[acyl-carrier protein] <=> trans-Hexadec-2-enoyl-[acp]. (3R)-3-Hydroxypalmitoyl-[acyl-carrier protein] <=> trans-Hexadec-2-enoyl-[acp] + H2O (R04544, EC 2.3.1.85). Catalysed by fatty acid synthase, animal type: 117639322, 117642648, 117643551, 117647203, 117647484, FASN1, 117651001.
28. trans-Hexadec-2-enoyl-[acp] <=> Hexadecanoyl-[acp]. Hexadecanoyl-[acp] + NADP+ <=> trans-Hexadec-2-enoyl-[acp] + NADPH + H+ (R04970, EC 2.3.1.85, 1.3.1.-). Catalysed by fatty acid synthase, animal type: 117639322, 117642648, 117643551, 117647203, 117647484, FASN1, 117651001; mitochondrial enoyl-[acyl-carrier protein] reductase / trans-2-enoyl-CoA reductase: 117650655.

## beta-Oxidation (module M00087, complete in this genome)
1. Palmitoyl-CoA <=> trans-Hexadec-2-enoyl-CoA. Palmitoyl-CoA + FAD <=> trans-Hexadec-2-enoyl-CoA + FADH2 (R01279, EC 1.3.3.6, 1.3.8.7). Catalysed by acyl-CoA oxidase: 117644304, ACOX1 (117652859); acyl-CoA dehydrogenase: Mcad (117653634).
2. trans-Hexadec-2-enoyl-CoA <=> (S)-3-Hydroxyhexadecanoyl-CoA. (S)-3-Hydroxyhexadecanoyl-CoA <=> trans-Hexadec-2-enoyl-CoA + H2O (R04738, EC 4.2.1.17). Catalysed by enoyl-CoA hydratase: Echs1 (117649940); enoyl-CoA hydratase / long-chain 3-hydroxyacyl-CoA dehydrogenase: Mtpalpha (117639258).
3. (S)-3-Hydroxyhexadecanoyl-CoA <=> 3-Oxopalmitoyl-CoA. (S)-3-Hydroxyhexadecanoyl-CoA + NAD+ <=> 3-Oxopalmitoyl-CoA + NADH + H+ (R04737, EC 1.1.1.211, 1.1.1.35). Catalysed by 3-hydroxyacyl-CoA dehydrogenase: 117647212; enoyl-CoA hydratase / long-chain 3-hydroxyacyl-CoA dehydrogenase: Mtpalpha.
4. 3-Oxopalmitoyl-CoA <=> Tetradecanoyl-CoA + Acetyl-CoA. Tetradecanoyl-CoA + Acetyl-CoA <=> CoA + 3-Oxopalmitoyl-CoA (R03991, EC 2.3.1.16). Catalysed by acetyl-CoA acyltransferase 2: yip2 (117642176); acetyl-CoA acyltransferase: Mtpbeta (117646067).
5. Tetradecanoyl-CoA <=> trans-Tetradec-2-enoyl-CoA. Tetradecanoyl-CoA + FAD <=> trans-Tetradec-2-enoyl-CoA + FADH2 (R03990, EC 1.3.3.6, 1.3.8.7). Catalysed by acyl-CoA oxidase: 117644304, ACOX1; acyl-CoA dehydrogenase: Mcad.
6. trans-Tetradec-2-enoyl-CoA <=> (S)-3-Hydroxytetradecanoyl-CoA. (S)-3-Hydroxytetradecanoyl-CoA <=> trans-Tetradec-2-enoyl-CoA + H2O (R04740, EC 4.2.1.17). Catalysed by enoyl-CoA hydratase: Echs1; enoyl-CoA hydratase / long-chain 3-hydroxyacyl-CoA dehydrogenase: Mtpalpha.
7. (S)-3-Hydroxytetradecanoyl-CoA <=> 3-Oxotetradecanoyl-CoA. (S)-3-Hydroxytetradecanoyl-CoA + NAD+ <=> 3-Oxotetradecanoyl-CoA + NADH (R04739, EC 1.1.1.211, 1.1.1.35). Catalysed by 3-hydroxyacyl-CoA dehydrogenase: 117647212; enoyl-CoA hydratase / long-chain 3-hydroxyacyl-CoA dehydrogenase: Mtpalpha.
8. 3-Oxotetradecanoyl-CoA <=> Lauroyl-CoA + Acetyl-CoA. Lauroyl-CoA + Acetyl-CoA <=> CoA + 3-Oxotetradecanoyl-CoA (R03858, EC 2.3.1.16). Catalysed by acetyl-CoA acyltransferase 2: yip2; acetyl-CoA acyltransferase: Mtpbeta.
9. Lauroyl-CoA <=> 2-trans-Dodecenoyl-CoA. Lauroyl-CoA + FAD <=> 2-trans-Dodecenoyl-CoA + FADH2 (R03857, EC 1.3.3.6, 1.3.8.7). Catalysed by acyl-CoA oxidase: 117644304, ACOX1; acyl-CoA dehydrogenase: Mcad.
10. 2-trans-Dodecenoyl-CoA <=> (S)-3-Hydroxydodecanoyl-CoA. (S)-3-Hydroxydodecanoyl-CoA <=> 2-trans-Dodecenoyl-CoA + H2O (R04170, EC 4.2.1.17). Catalysed by enoyl-CoA hydratase: Echs1; enoyl-CoA hydratase / long-chain 3-hydroxyacyl-CoA dehydrogenase: Mtpalpha.
11. (S)-3-Hydroxydodecanoyl-CoA <=> 3-Oxododecanoyl-CoA. (S)-3-Hydroxydodecanoyl-CoA + NAD+ <=> 3-Oxododecanoyl-CoA + NADH + H+ (R04741, EC 1.1.1.211, 1.1.1.35). Catalysed by 3-hydroxyacyl-CoA dehydrogenase: 117647212; enoyl-CoA hydratase / long-chain 3-hydroxyacyl-CoA dehydrogenase: Mtpalpha.
12. 3-Oxododecanoyl-CoA <=> Decanoyl-CoA + Acetyl-CoA. Decanoyl-CoA + Acetyl-CoA <=> CoA + 3-Oxododecanoyl-CoA (R04742, EC 2.3.1.16). Catalysed by acetyl-CoA acyltransferase 2: yip2; acetyl-CoA acyltransferase: Mtpbeta.
13. Decanoyl-CoA <=> trans-Dec-2-enoyl-CoA. Decanoyl-CoA + FAD <=> trans-Dec-2-enoyl-CoA + FADH2 (R04754, EC 1.3.3.6, 1.3.8.7). Catalysed by acyl-CoA oxidase: 117644304, ACOX1; acyl-CoA dehydrogenase: Mcad.
14. trans-Dec-2-enoyl-CoA <=> (S)-Hydroxydecanoyl-CoA. (S)-Hydroxydecanoyl-CoA <=> trans-Dec-2-enoyl-CoA + H2O (R04744, EC 4.2.1.17). Catalysed by enoyl-CoA hydratase: Echs1; enoyl-CoA hydratase / long-chain 3-hydroxyacyl-CoA dehydrogenase: Mtpalpha.
15. (S)-Hydroxydecanoyl-CoA <=> 3-Oxodecanoyl-CoA. (S)-Hydroxydecanoyl-CoA + NAD+ <=> 3-Oxodecanoyl-CoA + NADH + H+ (R04743, EC 1.1.1.211, 1.1.1.35). Catalysed by 3-hydroxyacyl-CoA dehydrogenase: 117647212; enoyl-CoA hydratase / long-chain 3-hydroxyacyl-CoA dehydrogenase: Mtpalpha.
16. 3-Oxodecanoyl-CoA <=> Octanoyl-CoA + Acetyl-CoA. Octanoyl-CoA + Acetyl-CoA <=> CoA + 3-Oxodecanoyl-CoA (R03778, EC 2.3.1.16). Catalysed by acetyl-CoA acyltransferase 2: yip2; acetyl-CoA acyltransferase: Mtpbeta.
17. Octanoyl-CoA <=> trans-Oct-2-enoyl-CoA. Octanoyl-CoA + FAD <=> trans-Oct-2-enoyl-CoA + FADH2 (R03777, EC 1.3.3.6, 1.3.8.7). Catalysed by acyl-CoA oxidase: 117644304, ACOX1; acyl-CoA dehydrogenase: Mcad.
18. trans-Oct-2-enoyl-CoA <=> (S)-3-Hydroxyoctanoyl-CoA. (S)-3-Hydroxyoctanoyl-CoA <=> trans-Oct-2-enoyl-CoA + H2O (R04746, EC 4.2.1.17). Catalysed by enoyl-CoA hydratase: Echs1; enoyl-CoA hydratase / long-chain 3-hydroxyacyl-CoA dehydrogenase: Mtpalpha.
19. (S)-3-Hydroxyoctanoyl-CoA <=> 3-Oxooctanoyl-CoA. (S)-3-Hydroxyoctanoyl-CoA + NAD+ <=> 3-Oxooctanoyl-CoA + NADH + H+ (R04745, EC 1.1.1.211, 1.1.1.35). Catalysed by 3-hydroxyacyl-CoA dehydrogenase: 117647212; enoyl-CoA hydratase / long-chain 3-hydroxyacyl-CoA dehydrogenase: Mtpalpha.
20. 3-Oxooctanoyl-CoA <=> Hexanoyl-CoA + Acetyl-CoA. Hexanoyl-CoA + Acetyl-CoA <=> CoA + 3-Oxooctanoyl-CoA (R04747, EC 2.3.1.16). Catalysed by acetyl-CoA acyltransferase 2: yip2; acetyl-CoA acyltransferase: Mtpbeta.
21. Hexanoyl-CoA <=> trans-Hex-2-enoyl-CoA. Hexanoyl-CoA + FAD <=> trans-Hex-2-enoyl-CoA + FADH2 (R04751, EC 1.3.3.6, 1.3.8.5, 1.3.8.7). Catalysed by acyl-CoA oxidase: 117644304, ACOX1; acyl-CoA dehydrogenase: Mcad; short-chain 2-methylacyl-CoA dehydrogenase: 117646929, 117647765.
22. trans-Hex-2-enoyl-CoA <=> (S)-Hydroxyhexanoyl-CoA. (S)-Hydroxyhexanoyl-CoA <=> trans-Hex-2-enoyl-CoA + H2O (R04749, EC 4.2.1.17). Catalysed by enoyl-CoA hydratase: Echs1; enoyl-CoA hydratase / long-chain 3-hydroxyacyl-CoA dehydrogenase: Mtpalpha.
23. (S)-Hydroxyhexanoyl-CoA <=> 3-Oxohexanoyl-CoA. (S)-Hydroxyhexanoyl-CoA + NAD+ <=> 3-Oxohexanoyl-CoA + NADH + H+ (R04748, EC 1.1.1.211, 1.1.1.35). Catalysed by 3-hydroxyacyl-CoA dehydrogenase: 117647212; enoyl-CoA hydratase / long-chain 3-hydroxyacyl-CoA dehydrogenase: Mtpalpha.
24. 3-Oxohexanoyl-CoA <=> Butanoyl-CoA + Acetyl-CoA. Acetyl-CoA + Butanoyl-CoA <=> CoA + 3-Oxohexanoyl-CoA (R01177, EC 2.3.1.16, 2.3.1.9). Catalysed by acetyl-CoA C-acetyltransferase: Acat1 (117652455), Acat2 (117652870); acetyl-CoA acyltransferase 2: yip2; acetyl-CoA acyltransferase: Mtpbeta.
25. Butanoyl-CoA <=> Crotonoyl-CoA. Butanoyl-CoA + FAD <=> FADH2 + Crotonoyl-CoA (R01175, EC 1.3.3.6, 1.3.8.7). Catalysed by acyl-CoA oxidase: 117644304, ACOX1; acyl-CoA dehydrogenase: Mcad; short-chain 2-methylacyl-CoA dehydrogenase: 117646929, 117647765.
26. Crotonoyl-CoA <=> (S)-3-Hydroxybutanoyl-CoA. (S)-3-Hydroxybutanoyl-CoA <=> Crotonoyl-CoA + H2O (R03026, EC 4.2.1.17). Catalysed by enoyl-CoA hydratase: Echs1; enoyl-CoA hydratase / long-chain 3-hydroxyacyl-CoA dehydrogenase: Mtpalpha.
27. (S)-3-Hydroxybutanoyl-CoA <=> Acetoacetyl-CoA. (S)-3-Hydroxybutanoyl-CoA + NAD+ <=> Acetoacetyl-CoA + NADH + H+ (R01975, EC 1.1.1.35). Catalysed by 3-hydroxyacyl-CoA dehydrogenase: 117647212.
28. Acetoacetyl-CoA <=> Acetyl-CoA. 2 Acetyl-CoA <=> CoA + Acetoacetyl-CoA (R00238, EC 2.3.1.16, 2.3.1.9). Catalysed by acetyl-CoA C-acetyltransferase: Acat1, Acat2; acetyl-CoA acyltransferase 2: yip2; acetyl-CoA acyltransferase: Mtpbeta.

## Fatty acid elongation in mitochondria (module M00085, complete in this genome)
1. Acyl-CoA + Acetyl-CoA => 3-Oxoacyl-CoA. Acyl-CoA + Acetyl-CoA <=> CoA + 3-Oxoacyl-CoA (R00391, EC 2.3.1.16). Catalysed by acetyl-CoA acyltransferase 2: yip2; acetyl-CoA acyltransferase: Mtpbeta.
2. 3-Oxoacyl-CoA => (3S)-3-Hydroxyacyl-CoA. (3S)-3-Hydroxyacyl-CoA + NAD+ <=> 3-Oxoacyl-CoA + NADH + H+ (R01778, EC 1.1.1.211, 1.1.1.35). Catalysed by 3-hydroxyacyl-CoA dehydrogenase: 117647212; enoyl-CoA hydratase / long-chain 3-hydroxyacyl-CoA dehydrogenase: Mtpalpha.
3. (3S)-3-Hydroxyacyl-CoA => trans-2,3-Dehydroacyl-CoA. (3S)-3-Hydroxyacyl-CoA <=> trans-2,3-Dehydroacyl-CoA + H2O (R02685, EC 4.2.1.17). Catalysed by enoyl-CoA hydratase: Echs1; enoyl-CoA hydratase / long-chain 3-hydroxyacyl-CoA dehydrogenase: Mtpalpha.
4. trans-2,3-Dehydroacyl-CoA => Acyl-CoA. Acyl-CoA + NADP+ <=> trans-2,3-Dehydroacyl-CoA + NADPH + H+ (R07162, EC 1.3.1.38). Catalysed by mitochondrial enoyl-[acyl-carrier protein] reductase / trans-2-enoyl-CoA reductase: 117650655.
5. From the substrate of step 1: Butanoyl-CoA + Acetyl-CoA <=> 3-Oxohexanoyl-CoA. Reaction R01177 (Acat1, Acat2, yip2, Mtpbeta), as in step 24 of module M00087.
6. 3-Oxohexanoyl-CoA <=> (S)-Hydroxyhexanoyl-CoA. Reaction R04748 (117647212, Mtpalpha), as in step 23 of module M00087.
7. (S)-Hydroxyhexanoyl-CoA <=> trans-Hex-2-enoyl-CoA. Reaction R04749 (Echs1, Mtpalpha), as in step 22 of module M00087.
8. trans-Hex-2-enoyl-CoA <=> Hexanoyl-CoA. trans-Hex-2-enoyl-CoA + NADPH + H+ <=> Hexanoyl-CoA + NADP+ (R06985, EC 1.3.1.38). Catalysed by mitochondrial enoyl-[acyl-carrier protein] reductase / trans-2-enoyl-CoA reductase: 117650655.
9. Hexanoyl-CoA + Acetyl-CoA <=> 3-Oxooctanoyl-CoA. Reaction R04747 (yip2, Mtpbeta), as in step 20 of module M00087.
10. 3-Oxooctanoyl-CoA <=> (S)-3-Hydroxyoctanoyl-CoA. Reaction R04745 (117647212, Mtpalpha), as in step 19 of module M00087.
11. (S)-3-Hydroxyoctanoyl-CoA <=> trans-Oct-2-enoyl-CoA. Reaction R04746 (Echs1, Mtpalpha), as in step 18 of module M00087.
12. trans-Oct-2-enoyl-CoA <=> Octanoyl-CoA. Octanoyl-CoA + NADP+ <=> trans-Oct-2-enoyl-CoA + NADPH + H+ (R03776, EC 1.3.1.38). Catalysed by mitochondrial enoyl-[acyl-carrier protein] reductase / trans-2-enoyl-CoA reductase: 117650655.
13. Octanoyl-CoA + Acetyl-CoA <=> 3-Oxodecanoyl-CoA. Reaction R03778 (yip2, Mtpbeta), as in step 16 of module M00087.
14. 3-Oxodecanoyl-CoA <=> (S)-Hydroxydecanoyl-CoA. Reaction R04743 (117647212, Mtpalpha), as in step 15 of module M00087.
15. (S)-Hydroxydecanoyl-CoA <=> trans-Dec-2-enoyl-CoA. Reaction R04744 (Echs1, Mtpalpha), as in step 14 of module M00087.
16. trans-Dec-2-enoyl-CoA <=> Decanoyl-CoA. Decanoyl-CoA + NADP+ <=> trans-Dec-2-enoyl-CoA + NADPH + H+ (R04753, EC 1.3.1.38). Catalysed by mitochondrial enoyl-[acyl-carrier protein] reductase / trans-2-enoyl-CoA reductase: 117650655.
17. Decanoyl-CoA + Acetyl-CoA <=> 3-Oxododecanoyl-CoA. Reaction R04742 (yip2, Mtpbeta), as in step 12 of module M00087.
18. 3-Oxododecanoyl-CoA <=> (S)-3-Hydroxydodecanoyl-CoA. Reaction R04741 (117647212, Mtpalpha), as in step 11 of module M00087.
19. (S)-3-Hydroxydodecanoyl-CoA <=> 2-trans-Dodecenoyl-CoA. Reaction R04170 (Echs1, Mtpalpha), as in step 10 of module M00087.
20. 2-trans-Dodecenoyl-CoA <=> Lauroyl-CoA. Lauroyl-CoA + NADP+ <=> 2-trans-Dodecenoyl-CoA + NADPH + H+ (R03856, EC 1.3.1.38). Catalysed by mitochondrial enoyl-[acyl-carrier protein] reductase / trans-2-enoyl-CoA reductase: 117650655.
21. Lauroyl-CoA + Acetyl-CoA <=> 3-Oxotetradecanoyl-CoA. Reaction R03858 (yip2, Mtpbeta), as in step 8 of module M00087.
22. 3-Oxotetradecanoyl-CoA <=> (S)-3-Hydroxytetradecanoyl-CoA. Reaction R04739 (117647212, Mtpalpha), as in step 7 of module M00087.
23. (S)-3-Hydroxytetradecanoyl-CoA <=> trans-Tetradec-2-enoyl-CoA. Reaction R04740 (Echs1, Mtpalpha), as in step 6 of module M00087.
24. trans-Tetradec-2-enoyl-CoA <=> Tetradecanoyl-CoA. Tetradecanoyl-CoA + NADP+ <=> trans-Tetradec-2-enoyl-CoA + NADPH + H+ (R03989, EC 1.3.1.38). Catalysed by mitochondrial enoyl-[acyl-carrier protein] reductase / trans-2-enoyl-CoA reductase: 117650655.
25. Tetradecanoyl-CoA + Acetyl-CoA <=> 3-Oxopalmitoyl-CoA. Reaction R03991 (yip2, Mtpbeta), as in step 4 of module M00087.
26. 3-Oxopalmitoyl-CoA <=> (S)-3-Hydroxyhexadecanoyl-CoA. Reaction R04737 (117647212, Mtpalpha), as in step 3 of module M00087.
27. (S)-3-Hydroxyhexadecanoyl-CoA <=> trans-Hexadec-2-enoyl-CoA. Reaction R04738 (Echs1, Mtpalpha), as in step 2 of module M00087.
28. trans-Hexadec-2-enoyl-CoA <=> Palmitoyl-CoA. Palmitoyl-CoA + NADP+ <=> trans-Hexadec-2-enoyl-CoA + NADPH + H+ (R01278, EC 1.3.1.38). Catalysed by mitochondrial enoyl-[acyl-carrier protein] reductase / trans-2-enoyl-CoA reductase: 117650655.

## Pentose phosphate pathway (Pentose phosphate cycle) (module M00004, complete in this genome)
1. beta-D-Glucose 6-phosphate <=> D-Glucono-1,5-lactone 6-phosphate. beta-D-Glucose 6-phosphate + NADP+ <=> D-Glucono-1,5-lactone 6-phosphate + NADPH + H+ (R02736, EC 1.1.1.363, 1.1.1.49). Catalysed by glucose-6-phosphate 1-dehydrogenase: Zw (117651839). Alternatively: beta-D-Glucose 6-phosphate + NAD+ <=> D-Glucono-1,5-lactone 6-phosphate + NADH + H+ (R10907, EC 1.1.1.363). Catalysed by glucose-6-phosphate 1-dehydrogenase: Zw.
2. D-Glucono-1,5-lactone 6-phosphate <=> 6-Phospho-D-gluconate. D-Glucono-1,5-lactone 6-phosphate + H2O <=> 6-Phospho-D-gluconate (R02035, EC 3.1.1.31). Catalysed by 6-phosphogluconolactonase: 117653954.
3. 6-Phospho-D-gluconate <=> D-Ribulose 5-phosphate. 6-Phospho-D-gluconate + NADP+ <=> D-Ribulose 5-phosphate + CO2 + NADPH + H+ (R01528, EC 1.1.1.44). Catalysed by 6-phosphogluconate dehydrogenase: Pgd (117643616). Alternatively: 6-Phospho-D-gluconate + NAD+ <=> D-Ribulose 5-phosphate + CO2 + NADH + H+ (R10221, EC 1.1.1.343). Catalysed by 6-phosphogluconate dehydrogenase: Pgd.
4. D-Ribulose 5-phosphate <=> D-Xylulose 5-phosphate (R01529, EC 5.1.3.1). Catalysed by ribulose-phosphate 3-epimerase: Rpe (117649868).
5. From the product of step 3: D-Ribulose 5-phosphate <=> D-Ribose 5-phosphate. D-Ribose 5-phosphate <=> D-Ribulose 5-phosphate (R01056, EC 5.3.1.6). Catalysed by ribose 5-phosphate isomerase A: Rpi (117641698).
6. D-Ribose 5-phosphate + D-Xylulose 5-phosphate <=> Sedoheptulose 7-phosphate + D-Glyceraldehyde 3-phosphate. Sedoheptulose 7-phosphate + D-Glyceraldehyde 3-phosphate <=> D-Ribose 5-phosphate + D-Xylulose 5-phosphate (R01641, EC 2.2.1.1). Catalysed by transketolase: 117642275.
7. Sedoheptulose 7-phosphate + D-Glyceraldehyde 3-phosphate <=> D-Erythrose 4-phosphate + D-Fructose 6-phosphate (R08575, EC 2.2.1.2). Catalysed by transaldolase: Taldo (117647950).
8. D-Erythrose 4-phosphate + D-Xylulose 5-phosphate <=> D-Fructose 6-phosphate + D-Glyceraldehyde 3-phosphate. D-Fructose 6-phosphate + D-Glyceraldehyde 3-phosphate <=> D-Erythrose 4-phosphate + D-Xylulose 5-phosphate (R01067, EC 2.2.1.1). Catalysed by transketolase: 117642275.
9. D-Fructose 6-phosphate <=> alpha-D-Glucose 6-phosphate. alpha-D-Glucose 6-phosphate <=> D-Fructose 6-phosphate (R13199, EC 5.3.1.9). Catalysed by glucose-6-phosphate isomerase: Pgi (117646592).
10. alpha-D-Glucose 6-phosphate <=> beta-D-Glucose 6-phosphate (R02739, EC 5.1.3.15, 5.3.1.9). Catalysed by glucose-6-phosphate 1-epimerase: 117647386; glucose-6-phosphate isomerase: Pgi.

## Glycolysis (Embden-Meyerhof pathway), glucose => pyruvate (module M00001, complete in this genome)
1. alpha-D-Glucose <=> alpha-D-Glucose 6-phosphate. ATP + alpha-D-Glucose <=> ADP + alpha-D-Glucose 6-phosphate (R01786, EC 2.7.1.1). Catalysed by hexokinase: Hex-A (117646719), 117647074. Alternatively: alpha-D-Glucose + ADP <=> alpha-D-Glucose 6-phosphate + AMP (R09085, EC 2.7.1.147). Catalysed by ADP-dependent glucokinase: 117644186.
2. alpha-D-Glucose 6-phosphate <=> D-Fructose 6-phosphate. Reaction R13199 (Pgi), as in step 9 of module M00004.
3. D-Fructose 6-phosphate <=> D-Fructose 1,6-bisphosphate. ATP + D-Fructose 6-phosphate <=> ADP + D-Fructose 1,6-bisphosphate (R00756, EC 2.7.1.11). Catalysed by 6-phosphofructokinase 1: Pfk (117652139).
4. D-Fructose 1,6-bisphosphate <=> Glycerone phosphate + D-Glyceraldehyde 3-phosphate (R01068, EC 4.1.2.13). Catalysed by fructose-bisphosphate aldolase, class I: Ald1 (117641967), 117646825.
5. Glycerone phosphate <=> D-Glyceraldehyde 3-phosphate. D-Glyceraldehyde 3-phosphate <=> Glycerone phosphate (R01015, EC 5.3.1.1). Catalysed by triosephosphate isomerase (TIM): Tpi (117653793).
6. D-Glyceraldehyde 3-phosphate <=> 3-Phospho-D-glyceroyl phosphate. D-Glyceraldehyde 3-phosphate + Orthophosphate + NAD+ <=> 3-Phospho-D-glyceroyl phosphate + NADH + H+ (R01061, EC 1.2.1.12). Catalysed by glyceraldehyde 3-phosphate dehydrogenase (phosphorylating): 117639079.
7. 3-Phospho-D-glyceroyl phosphate <=> 3-Phospho-D-glycerate. ATP + 3-Phospho-D-glycerate <=> ADP + 3-Phospho-D-glyceroyl phosphate (R01512, EC 2.7.2.3). Catalysed by phosphoglycerate kinase: Pgk (117641170).
8. 3-Phospho-D-glycerate <=> 2-Phospho-D-glycerate. 2-Phospho-D-glycerate <=> 3-Phospho-D-glycerate (R01518, EC 5.4.2.11). Catalysed by 2,3-bisphosphoglycerate-dependent phosphoglycerate mutase: 117641439, 117646789.
9. 2-Phospho-D-glycerate <=> Phosphoenolpyruvate. 2-Phospho-D-glycerate <=> Phosphoenolpyruvate + H2O (R00658, EC 4.2.1.11). Catalysed by enolase 1/2/3: Eno (117649671).
10. Phosphoenolpyruvate <=> Pyruvate. ATP + Pyruvate <=> ADP + Phosphoenolpyruvate (R00200, EC 2.7.1.40). Catalysed by pyruvate kinase: 117649521.

## Lysine degradation, lysine => saccharopine => acetoacetyl-CoA (module M00032, complete in this genome)
1. L-Lysine <=> N6-(L-1,3-Dicarboxypropyl)-L-lysine. N6-(L-1,3-Dicarboxypropyl)-L-lysine + NADP+ + H2O <=> L-Lysine + 2-Oxoglutarate + NADPH + H+ (R00716, EC 1.5.1.8). Catalysed by alpha-aminoadipic semialdehyde synthase: LKRSDH (117640314).
2. N6-(L-1,3-Dicarboxypropyl)-L-lysine <=> L-2-Aminoadipate 6-semialdehyde. N6-(L-1,3-Dicarboxypropyl)-L-lysine + NAD+ + H2O <=> L-Glutamate + L-2-Aminoadipate 6-semialdehyde + NADH + H+ (R02313, EC 1.5.1.9). Catalysed by alpha-aminoadipic semialdehyde synthase: LKRSDH.
3. L-2-Aminoadipate 6-semialdehyde <=> L-2-Aminoadipate. L-2-Aminoadipate 6-semialdehyde + NAD+ + H2O <=> L-2-Aminoadipate + NADH + H+ (R03102, EC 1.2.1.31). Catalysed by aldehyde dehydrogenase family 7 member A1: Aldh7A1 (117644889). Alternatively: L-2-Aminoadipate 6-semialdehyde + NADP+ + H2O <=> L-2-Aminoadipate + NADPH + H+ (R03103, EC 1.2.1.31). Catalysed by aldehyde dehydrogenase family 7 member A1: Aldh7A1.
4. L-2-Aminoadipate <=> 2-Oxoadipate. L-2-Aminoadipate + 2-Oxoglutarate <=> 2-Oxoadipate + L-Glutamate (R01939, EC 2.6.1.39). Catalysed by kynurenine/2-aminoadipate aminotransferase: 117645010.
5. 2-Oxoadipate + Enzyme N6-(lipoyl)lysine => [Dihydrolipoyllysine-residue succinyltransferase] S-glutaryldihydrolipoyllysine. 2-Oxoadipate + Enzyme N6-(lipoyl)lysine <=> [Dihydrolipoyllysine-residue succinyltransferase] S-glutaryldihydrolipoyllysine + CO2 (R01940, EC 1.2.4.-). Catalysed by 2-oxoadipate dehydrogenase E1 component: 117643665. Alternatively: 2-Oxoadipate + Thiamin diphosphate <=> 4-Carboxy-1-hydroxybutyryl-ThPP + CO2 (R13166, EC 1.2.4.-). Catalysed by 2-oxoadipate dehydrogenase E1 component: 117643665. Then: 4-Carboxy-1-hydroxybutyryl-ThPP + Enzyme N6-(lipoyl)lysine <=> [Dihydrolipoyllysine-residue succinyltransferase] S-glutaryldihydrolipoyllysine + Thiamin diphosphate (R13167, EC 1.2.4.-). Catalysed by 2-oxoadipate dehydrogenase E1 component: 117643665.
6. [Dihydrolipoyllysine-residue succinyltransferase] S-glutaryldihydrolipoyllysine => Glutaryl-CoA. Glutaryl-CoA + Enzyme N6-(dihydrolipoyl)lysine <=> CoA + [Dihydrolipoyllysine-residue succinyltransferase] S-glutaryldihydrolipoyllysine (R02571, EC 2.3.1.61). Catalysed by 2-oxoglutarate dehydrogenase E2 component (dihydrolipoamide succinyltransferase): 117640733.
- Alternative to steps 5-6: 2-Oxoadipate <=> Glutaryl-CoA. 2-Oxoadipate + CoA + NAD+ <=> Glutaryl-CoA + CO2 + NADH + H+ (R01933, EC 1.2.1.-). Catalysed by dihydrolipoyl dehydrogenase: 117646925; 2-oxoglutarate dehydrogenase E2 component (dihydrolipoamide succinyltransferase): 117640733; 2-oxoadipate dehydrogenase E1 component: 117643665.
7. New starting compound: Enzyme N6-(dihydrolipoyl)lysine <=> Enzyme N6-(lipoyl)lysine. Enzyme N6-(dihydrolipoyl)lysine + NAD+ <=> Enzyme N6-(lipoyl)lysine + NADH + H+ (R07618, EC 1.8.1.4). Catalysed by dihydrolipoyl dehydrogenase: 117646925.
8. From the product of step 6: Glutaryl-CoA <=> Crotonoyl-CoA. Glutaryl-CoA + Electron-transferring flavoprotein <=> Crotonoyl-CoA + Reduced electron-transferring flavoprotein + CO2 (R02488, EC 1.3.8.6). Catalysed by glutaryl-CoA dehydrogenase: 117651933.
9. Crotonoyl-CoA <=> (S)-3-Hydroxybutanoyl-CoA. Reaction R03026 (Echs1, Mtpalpha), as in step 26 of module M00087.
10. (S)-3-Hydroxybutanoyl-CoA <=> Acetoacetyl-CoA. Reaction R01975 (117647212), as in step 27 of module M00087.

## Leucine degradation, leucine => acetoacetate + acetyl-CoA (module M00036, complete in this genome)
1. L-Leucine <=> 4-Methyl-2-oxopentanoate. L-Leucine + 2-Oxoglutarate <=> 4-Methyl-2-oxopentanoate + L-Glutamate (R01090, EC 2.6.1.42). Catalysed by branched-chain amino acid aminotransferase: Bcat (117644804).
2. 4-Methyl-2-oxopentanoate + Enzyme N6-(lipoyl)lysine => [Dihydrolipoyllysine-residue (2-methylpropanoyl)transferase] S-(3-methylbutanoyl)dihydrolipoyllysine. 4-Methyl-2-oxopentanoate + Thiamin diphosphate <=> 3-Methyl-1-hydroxybutyl-ThPP + CO2 (R07601, EC 1.2.4.4). Catalysed by 2-oxoisovalerate dehydrogenase E1 component subunit alpha: BckdhA (117652285); 2-oxoisovalerate dehydrogenase E1 component subunit beta: BckdhB (117652204). Then: 3-Methyl-1-hydroxybutyl-ThPP + Enzyme N6-(lipoyl)lysine <=> [Dihydrolipoyllysine-residue (2-methylpropanoyl)transferase] S-(3-methylbutanoyl)dihydrolipoyllysine + Thiamin diphosphate (R07602, EC 1.2.4.4). Catalysed by 2-oxoisovalerate dehydrogenase E1 component subunit alpha: BckdhA; 2-oxoisovalerate dehydrogenase E1 component subunit beta: BckdhB.
